tetramethylpyrazine degradation in an organism or community that the file does not name
Subsystem of metaCycRxns (SysBioChalmers/RAVEN), a genome-scale metabolic model of an organism or community that the file does not name. It holds 5 reactions.

- 2,3,5,6,-tetramethyl-1,4-pyrazine + NADH-P-OR-NOP + O2 + H+ -> (Z)-N,N'-(but-2-ene-2,3-diyl)diacetamide + NAD(P)+. RXN-15015, no gene assigned. PMID 23563941.
- (Z)-N,N'-(but-2-ene-2,3-diyl)diacetamide + H2O -> Acetamide + N-(3-oxobutan-2-yl)acetamide. RXN-15016, no gene assigned.
- N-(3-oxobutan-2-yl)acetamide + NADPH + H+ -> N-(3-hydroxybutan-2-yl)acetamide + NADP. RXN-15017, no gene assigned.
- N-(3-hydroxybutan-2-yl)acetamide + H2O -> Acetate + 3-amino-2-butanol. RXN-15018, no gene assigned. PMID 23563941.
- 3-amino-2-butanol + O2 + H2O -> NH3 + 4 CO2. RXN-15019, no gene assigned. PMID 23563941.